One subsystem of 1_base (AuReMe/MeneVal), a genome-scale metabolic model of an organism or community that the file does not name: 3 reactions and 5 genes.

- 2-dehydro-3-deoxy-D-gluconate + NAD+ ⇌ 3-deoxy-D-glycero-2,5-hexodiulosonate + H+ + NADH in the cytosol. 2-Dehydro-3-deoxy-D-gluconate:NAD+ 5-oxidoreductase, encoded by c3439.
- 2-dehydro-3-deoxy-D-gluconate + ATP → H+ + 2-dehydro-3-deoxy-D-gluconate 6-phosphate + ADP in the cytosol. 2-dehydro-3-deoxygluconokinase, encoded by (c2176) or (c4337).
- 2-dehydro-3-deoxy-D-gluconate 6-phosphate → pyruvate + D-glyceraldehyde 3-phosphate in the cytosol. KHG/KDPG aldolase, encoded by (c4777) or (c2263).

Genes: c3439, c2176, c4337, c4777, c2263

Subsystem: 3,6-anhydro-alpha-L-galactopyranose degradation